One subsystem of The Consensus Genome-Scale Metabolic Model of Yeast (vttresearch/Comp2GPR), a genome-scale metabolic model of Saccharomyces cerevisiae S288C: 365 reactions and 29 genes (part 2 of 3).

reaction | equation | compartment | EC | gene rule | PMID
PC (1-16:1, 2-18:1) diacylglycerol (1-16:1, 2-18:1) acyltransferase, ER membrane | diglyceride (1-16:1, 2-18:1) + phosphatidylcholine (1-16:1, 2-18:1) <=> triglyceride (1-16:1, 2-18:1, 3-18:1) + 1-acylglycerophosphocholine (16:1) | endoplasmic reticulum membrane | 2.3.1.158 | LRO1 | 22345606
PC (1-18:0, 2-18:1) diacylglycerol (1-16:1, 2-18:1) acyltransferase, ER membrane | diglyceride (1-16:1, 2-18:1) + phosphatidylcholine (1-18:0, 2-18:1) <=> triglyceride (1-16:1, 2-18:1, 3-18:1) + 1-acylglycerophosphocholine (18:0) | endoplasmic reticulum membrane | 2.3.1.158 | LRO1 | 22345606
PC (1-18:0, 2-16:1) diacylglycerol (1-18:0, 2-18:1) acyltransferase, ER membrane | diglyceride (1-18:0, 2-18:1) + phosphatidylcholine (1-18:0, 2-16:1) <=> triglyceride (1-18:0, 2-18:1, 3-16:1) + 1-acylglycerophosphocholine (18:0) | endoplasmic reticulum membrane | 2.3.1.158 | LRO1 | 22345606
PE (1-16:0, 2-16:1) diacylglycerol (1-18:0, 2-18:1) acyltransferase, ER membrane | diglyceride (1-18:0, 2-18:1) + phosphatidylethanolamine (1-16:0, 2-16:1) <=> triglyceride (1-18:0, 2-18:1, 3-16:1) + 1-acylglycerophosphoethanolamine (16:0) | endoplasmic reticulum membrane | 2.3.1.158 | LRO1 | 22345606
PE (1-16:1, 2-16:1) diacylglycerol (1-18:0, 2-18:1) acyltransferase, ER membrane | diglyceride (1-18:0, 2-18:1) + phosphatidylethanolamine (1-16:1, 2-16:1) <=> triglyceride (1-18:0, 2-18:1, 3-16:1) + 1-acylglycerophosphoethanolamine (16:1) | endoplasmic reticulum membrane | 2.3.1.158 | LRO1 | 22345606
PE (1-18:0, 2-16:1) diacylglycerol (1-18:0, 2-18:1) acyltransferase, ER membrane | diglyceride (1-18:0, 2-18:1) + phosphatidylethanolamine (1-18:0, 2-16:1) <=> triglyceride (1-18:0, 2-18:1, 3-16:1) + 1-acylglycerophosphoethanolamine (18:0) | endoplasmic reticulum membrane | 2.3.1.158 | LRO1 | 22345606
PE (1-18:1, 2-16:1) diacylglycerol (1-18:0, 2-18:1) acyltransferase, ER membrane | diglyceride (1-18:0, 2-18:1) + phosphatidylethanolamine (1-18:1, 2-16:1) <=> triglyceride (1-18:0, 2-18:1, 3-16:1) + 1-acylglycerophosphoethanolamine (18:1) | endoplasmic reticulum membrane | 2.3.1.158 | LRO1 | 22345606
PC (1-16:0, 2-16:1) diacylglycerol (1-18:0, 2-18:1) acyltransferase, ER membrane | diglyceride (1-18:0, 2-18:1) + phosphatidylcholine (1-16:0, 2-16:1) <=> triglyceride (1-18:0, 2-18:1, 3-16:1) + 1-acylglycerophosphocholine (16:0) | endoplasmic reticulum membrane | 2.3.1.158 | LRO1 | 22345606
PC (1-16:1, 2-16:1) diacylglycerol (1-18:0, 2-18:1) acyltransferase, ER membrane | diglyceride (1-18:0, 2-18:1) + phosphatidylcholine (1-16:1, 2-16:1) <=> triglyceride (1-18:0, 2-18:1, 3-16:1) + 1-acylglycerophosphocholine (16:1) | endoplasmic reticulum membrane | 2.3.1.158 | LRO1 | 22345606
PC (1-18:1, 2-16:1) diacylglycerol (1-18:0, 2-18:1) acyltransferase, ER membrane | diglyceride (1-18:0, 2-18:1) + phosphatidylcholine (1-18:1, 2-16:1) <=> triglyceride (1-18:0, 2-18:1, 3-16:1) + 1-acylglycerophosphocholine (18:1) | endoplasmic reticulum membrane | 2.3.1.158 | LRO1 | 22345606
PC (1-18:1, 2-18:1) diacylglycerol (1-18:0, 2-18:1) acyltransferase, ER membrane | diglyceride (1-18:0, 2-18:1) + phosphatidylcholine (1-18:1, 2-18:1) <=> triglyceride (1-18:0, 2-18:1, 3-18:1) + 1-acylglycerophosphocholine (18:1) | endoplasmic reticulum membrane | 2.3.1.158 | LRO1 | 22345606
PE (1-16:0, 2-18:1) diacylglycerol (1-18:0, 2-18:1) acyltransferase, ER membrane | diglyceride (1-18:0, 2-18:1) + phosphatidylethanolamine (1-16:0, 2-18:1) <=> triglyceride (1-18:0, 2-18:1, 3-18:1) + 1-acylglycerophosphoethanolamine (16:0) | endoplasmic reticulum membrane | 2.3.1.158 | LRO1 | 22345606
PE (1-16:1, 2-18:1) diacylglycerol (1-18:0, 2-18:1) acyltransferase, ER membrane | diglyceride (1-18:0, 2-18:1) + phosphatidylethanolamine (1-16:1, 2-18:1) <=> triglyceride (1-18:0, 2-18:1, 3-18:1) + 1-acylglycerophosphoethanolamine (16:1) | endoplasmic reticulum membrane | 2.3.1.158 | LRO1 | 22345606
PE (1-18:0, 2-18:1) diacylglycerol (1-18:0, 2-18:1) acyltransferase, ER membrane | diglyceride (1-18:0, 2-18:1) + phosphatidylethanolamine (1-18:0, 2-18:1) <=> triglyceride (1-18:0, 2-18:1, 3-18:1) + 1-acylglycerophosphoethanolamine (18:0) | endoplasmic reticulum membrane | 2.3.1.158 | LRO1 | 22345606
PE (1-18:1, 2-18:1) diacylglycerol (1-18:0, 2-18:1) acyltransferase, ER membrane | diglyceride (1-18:0, 2-18:1) + phosphatidylethanolamine (1-18:1, 2-18:1) <=> triglyceride (1-18:0, 2-18:1, 3-18:1) + 1-acylglycerophosphoethanolamine (18:1) | endoplasmic reticulum membrane | 2.3.1.158 | LRO1 | 22345606
PC (1-16:0, 2-18:1) diacylglycerol (1-18:0, 2-18:1) acyltransferase, ER membrane | diglyceride (1-18:0, 2-18:1) + phosphatidylcholine (1-16:0, 2-18:1) <=> triglyceride (1-18:0, 2-18:1, 3-18:1) + 1-acylglycerophosphocholine (16:0) | endoplasmic reticulum membrane | 2.3.1.158 | LRO1 | 22345606
PC (1-16:1, 2-18:1) diacylglycerol (1-18:0, 2-18:1) acyltransferase, ER membrane | diglyceride (1-18:0, 2-18:1) + phosphatidylcholine (1-16:1, 2-18:1) <=> triglyceride (1-18:0, 2-18:1, 3-18:1) + 1-acylglycerophosphocholine (16:1) | endoplasmic reticulum membrane | 2.3.1.158 | LRO1 | 22345606
PC (1-18:0, 2-18:1) diacylglycerol (1-18:0, 2-18:1) acyltransferase, ER membrane | diglyceride (1-18:0, 2-18:1) + phosphatidylcholine (1-18:0, 2-18:1) <=> triglyceride (1-18:0, 2-18:1, 3-18:1) + 1-acylglycerophosphocholine (18:0) | endoplasmic reticulum membrane | 2.3.1.158 | LRO1 | 22345606
PC (1-18:0, 2-16:1) diacylglycerol (1-18:1, 2-18:1) acyltransferase, ER membrane | diglyceride (1-18:1, 2-18:1) + phosphatidylcholine (1-18:0, 2-16:1) <=> triglyceride (1-18:1, 2-18:1, 3-16:1) + 1-acylglycerophosphocholine (18:0) | endoplasmic reticulum membrane | 2.3.1.158 | LRO1 | 22345606
PE (1-16:0, 2-16:1) diacylglycerol (1-18:1, 2-18:1) acyltransferase, ER membrane | diglyceride (1-18:1, 2-18:1) + phosphatidylethanolamine (1-16:0, 2-16:1) <=> triglyceride (1-18:1, 2-18:1, 3-16:1) + 1-acylglycerophosphoethanolamine (16:0) | endoplasmic reticulum membrane | 2.3.1.158 | LRO1 | 22345606
PE (1-16:1, 2-16:1) diacylglycerol (1-18:1, 2-18:1) acyltransferase, ER membrane | diglyceride (1-18:1, 2-18:1) + phosphatidylethanolamine (1-16:1, 2-16:1) <=> triglyceride (1-18:1, 2-18:1, 3-16:1) + 1-acylglycerophosphoethanolamine (16:1) | endoplasmic reticulum membrane | 2.3.1.158 | LRO1 | 22345606
PE (1-18:0, 2-16:1) diacylglycerol (1-18:1, 2-18:1) acyltransferase, ER membrane | diglyceride (1-18:1, 2-18:1) + phosphatidylethanolamine (1-18:0, 2-16:1) <=> triglyceride (1-18:1, 2-18:1, 3-16:1) + 1-acylglycerophosphoethanolamine (18:0) | endoplasmic reticulum membrane | 2.3.1.158 | LRO1 | 22345606
PE (1-18:1, 2-16:1) diacylglycerol (1-18:1, 2-18:1) acyltransferase, ER membrane | diglyceride (1-18:1, 2-18:1) + phosphatidylethanolamine (1-18:1, 2-16:1) <=> triglyceride (1-18:1, 2-18:1, 3-16:1) + 1-acylglycerophosphoethanolamine (18:1) | endoplasmic reticulum membrane | 2.3.1.158 | LRO1 | 22345606
PC (1-16:0, 2-16:1) diacylglycerol (1-18:1, 2-18:1) acyltransferase, ER membrane | diglyceride (1-18:1, 2-18:1) + phosphatidylcholine (1-16:0, 2-16:1) <=> triglyceride (1-18:1, 2-18:1, 3-16:1) + 1-acylglycerophosphocholine (16:0) | endoplasmic reticulum membrane | 2.3.1.158 | LRO1 | 22345606
PC (1-16:1, 2-16:1) diacylglycerol (1-18:1, 2-18:1) acyltransferase, ER membrane | diglyceride (1-18:1, 2-18:1) + phosphatidylcholine (1-16:1, 2-16:1) <=> triglyceride (1-18:1, 2-18:1, 3-16:1) + 1-acylglycerophosphocholine (16:1) | endoplasmic reticulum membrane | 2.3.1.158 | LRO1 | 22345606
PC (1-18:1, 2-16:1) diacylglycerol (1-18:1, 2-18:1) acyltransferase, ER membrane | diglyceride (1-18:1, 2-18:1) + phosphatidylcholine (1-18:1, 2-16:1) <=> triglyceride (1-18:1, 2-18:1, 3-16:1) + 1-acylglycerophosphocholine (18:1) | endoplasmic reticulum membrane | 2.3.1.158 | LRO1 | 22345606
PC (1-18:1, 2-18:1) diacylglycerol (1-18:1, 2-18:1) acyltransferase, ER membrane | diglyceride (1-18:1, 2-18:1) + phosphatidylcholine (1-18:1, 2-18:1) <=> triglyceride (1-18:1, 2-18:1, 3-18:1) + 1-acylglycerophosphocholine (18:1) | endoplasmic reticulum membrane | 2.3.1.158 | LRO1 | 22345606
PE (1-16:0, 2-18:1) diacylglycerol (1-18:1, 2-18:1) acyltransferase, ER membrane | diglyceride (1-18:1, 2-18:1) + phosphatidylethanolamine (1-16:0, 2-18:1) <=> triglyceride (1-18:1, 2-18:1, 3-18:1) + 1-acylglycerophosphoethanolamine (16:0) | endoplasmic reticulum membrane | 2.3.1.158 | LRO1 | 22345606
PE (1-16:1, 2-18:1) diacylglycerol (1-18:1, 2-18:1) acyltransferase, ER membrane | diglyceride (1-18:1, 2-18:1) + phosphatidylethanolamine (1-16:1, 2-18:1) <=> triglyceride (1-18:1, 2-18:1, 3-18:1) + 1-acylglycerophosphoethanolamine (16:1) | endoplasmic reticulum membrane | 2.3.1.158 | LRO1 | 22345606
PE (1-18:0, 2-18:1) diacylglycerol (1-18:1, 2-18:1) acyltransferase, ER membrane | diglyceride (1-18:1, 2-18:1) + phosphatidylethanolamine (1-18:0, 2-18:1) <=> triglyceride (1-18:1, 2-18:1, 3-18:1) + 1-acylglycerophosphoethanolamine (18:0) | endoplasmic reticulum membrane | 2.3.1.158 | LRO1 | 22345606
PE (1-18:1, 2-18:1) diacylglycerol (1-18:1, 2-18:1) acyltransferase, ER membrane | diglyceride (1-18:1, 2-18:1) + phosphatidylethanolamine (1-18:1, 2-18:1) <=> triglyceride (1-18:1, 2-18:1, 3-18:1) + 1-acylglycerophosphoethanolamine (18:1) | endoplasmic reticulum membrane | 2.3.1.158 | LRO1 | 22345606
PC (1-16:0, 2-18:1) diacylglycerol (1-18:1, 2-18:1) acyltransferase, ER membrane | diglyceride (1-18:1, 2-18:1) + phosphatidylcholine (1-16:0, 2-18:1) <=> triglyceride (1-18:1, 2-18:1, 3-18:1) + 1-acylglycerophosphocholine (16:0) | endoplasmic reticulum membrane | 2.3.1.158 | LRO1 | 22345606
PC (1-16:1, 2-18:1) diacylglycerol (1-18:1, 2-18:1) acyltransferase, ER membrane | diglyceride (1-18:1, 2-18:1) + phosphatidylcholine (1-16:1, 2-18:1) <=> triglyceride (1-18:1, 2-18:1, 3-18:1) + 1-acylglycerophosphocholine (16:1) | endoplasmic reticulum membrane | 2.3.1.158 | LRO1 | 22345606
PC (1-18:0, 2-18:1) diacylglycerol (1-18:1, 2-18:1) acyltransferase, ER membrane | diglyceride (1-18:1, 2-18:1) + phosphatidylcholine (1-18:0, 2-18:1) <=> triglyceride (1-18:1, 2-18:1, 3-18:1) + 1-acylglycerophosphocholine (18:0) | endoplasmic reticulum membrane | 2.3.1.158 | LRO1 | 22345606
diacylglycerol acyltransferase (1-16:0, 2-16:1, 3-18:0), ER membrane | stearoyl-CoA + diglyceride (1-16:0, 2-16:1) => CoA + triglyceride (1-16:0, 2-16:1, 3-18:0) | endoplasmic reticulum membrane | 2.3.1.20, 2.3.1.22, 2.3.1.26 | ARE1 or ARE2 | 22345606
diacylglycerol acyltransferase (1-16:0, 2-16:1, 3-18:1), ER membrane | oleoyl-CoA + diglyceride (1-16:0, 2-16:1) => CoA + triglyceride (1-16:0, 2-16:1, 3-18:1) | endoplasmic reticulum membrane | 2.3.1.20, 2.3.1.22, 2.3.1.26 | ARE1 or ARE2 | 22345606
1-acyl-sn-glycerol-3-phosphate acyltransferase (1-16:0, 2-18:1), ER membrane | oleoyl-CoA + 1-acyl-sn-glycerol 3-phosphate (16:0) => CoA + phosphatidate (1-16:0, 2-18:1) | endoplasmic reticulum membrane | 2.3.1.23, 2.3.1.51 | SLC1 or CLD1 or ALE1 | 22345606
PA phosphatase (1-16:0, 2-18:1), ER membrane | H2O + phosphatidate (1-16:0, 2-18:1) => 2 H+ + phosphate + diglyceride (1-16:0, 2-18:1) | endoplasmic reticulum membrane | 3.1.3.4 | PAH1 | 22345606
diacylglycerol acyltransferase (1-16:0, 2-18:1, 3-16:0), ER membrane | palmitoyl-CoA + diglyceride (1-16:0, 2-18:1) => CoA + triglyceride (1-16:0, 2-18:1, 3-16:0) | endoplasmic reticulum membrane | 2.3.1.20, 2.3.1.22, 2.3.1.26 | ARE1 or ARE2 | 22345606
diacylglycerol acyltransferase (1-16:0, 2-18:1, 3-16:1), ER membrane | palmitoleoyl-CoA(4-) + diglyceride (1-16:0, 2-18:1) => CoA + triglyceride (1-16:0, 2-18:1, 3-16:1) | endoplasmic reticulum membrane | 2.3.1.20, 2.3.1.22, 2.3.1.26 | ARE1 or ARE2 | 22345606
diacylglycerol acyltransferase (1-16:0, 2-18:1, 3-18:0), ER membrane | stearoyl-CoA + diglyceride (1-16:0, 2-18:1) => CoA + triglyceride (1-16:0, 2-18:1, 3-18:0) | endoplasmic reticulum membrane | 2.3.1.20, 2.3.1.22, 2.3.1.26 | ARE1 or ARE2 | 22345606
diacylglycerol acyltransferase (1-16:0, 2-18:1, 3-18:1), ER membrane | oleoyl-CoA + diglyceride (1-16:0, 2-18:1) => CoA + triglyceride (1-16:0, 2-18:1, 3-18:1) | endoplasmic reticulum membrane | 2.3.1.20, 2.3.1.22, 2.3.1.26 | ARE1 or ARE2 | 22345606
glycerol-3-phosphate acyltransferase (16:1), ER membrane | 2 H+ + palmitoleoyl-CoA(4-) + glycerol 3-phosphate => CoA + 1-acyl-sn-glycerol 3-phosphate (16:1) | endoplasmic reticulum membrane | 2.3.1.15, 2.3.1.42 | SCT1 or GPT2 | 22345606
1-acyl-sn-glycerol-3-phosphate acyltransferase (1-16:1, 2-16:1), ER membrane | palmitoleoyl-CoA(4-) + 1-acyl-sn-glycerol 3-phosphate (16:1) => CoA + phosphatidate (1-16:1, 2-16:1) | endoplasmic reticulum membrane | 2.3.1.23, 2.3.1.51 | SLC1 or CLD1 or ALE1 | 22345606
PA phosphatase (1-16:1, 2-16:1), ER membrane | H2O + phosphatidate (1-16:1, 2-16:1) => 2 H+ + phosphate + diglyceride (1-16:1, 2-16:1) | endoplasmic reticulum membrane | 3.1.3.4 | PAH1 | 22345606
diacylglycerol acyltransferase (1-16:1, 2-16:1, 3-16:0), ER membrane | palmitoyl-CoA + diglyceride (1-16:1, 2-16:1) => CoA + triglyceride (1-16:1, 2-16:1, 3-16:0) | endoplasmic reticulum membrane | 2.3.1.20, 2.3.1.22, 2.3.1.26 | ARE1 or ARE2 | 22345606
diacylglycerol acyltransferase (1-16:1, 2-16:1, 3-16:1), ER membrane | palmitoleoyl-CoA(4-) + diglyceride (1-16:1, 2-16:1) => CoA + triglyceride (1-16:1, 2-16:1, 3-16:1) | endoplasmic reticulum membrane | 2.3.1.20, 2.3.1.22, 2.3.1.26 | ARE1 or ARE2 | 22345606
diacylglycerol acyltransferase (1-16:1, 2-16:1, 3-18:0), ER membrane | stearoyl-CoA + diglyceride (1-16:1, 2-16:1) => CoA + triglyceride (1-16:1, 2-16:1, 3-18:0) | endoplasmic reticulum membrane | 2.3.1.20, 2.3.1.22, 2.3.1.26 | ARE1 or ARE2 | 22345606
diacylglycerol acyltransferase (1-16:1, 2-16:1, 3-18:1), ER membrane | oleoyl-CoA + diglyceride (1-16:1, 2-16:1) => CoA + triglyceride (1-16:1, 2-16:1, 3-18:1) | endoplasmic reticulum membrane | 2.3.1.20, 2.3.1.22, 2.3.1.26 | ARE1 or ARE2 | 22345606
1-acyl-sn-glycerol-3-phosphate acyltransferase (1-16:1, 2-18:1), ER membrane | oleoyl-CoA + 1-acyl-sn-glycerol 3-phosphate (16:1) => CoA + phosphatidate (1-16:1, 2-18:1) | endoplasmic reticulum membrane | 2.3.1.23, 2.3.1.51 | SLC1 or CLD1 or ALE1 | 22345606
PA phosphatase (1-16:1, 2-18:1), ER membrane | H2O + phosphatidate (1-16:1, 2-18:1) => 2 H+ + phosphate + diglyceride (1-16:1, 2-18:1) | endoplasmic reticulum membrane | 3.1.3.4 | PAH1 | 22345606
diacylglycerol acyltransferase (1-16:1, 2-18:1, 3-16:0), ER membrane | palmitoyl-CoA + diglyceride (1-16:1, 2-18:1) => CoA + triglyceride (1-16:1, 2-18:1, 3-16:0) | endoplasmic reticulum membrane | 2.3.1.20, 2.3.1.22, 2.3.1.26 | ARE1 or ARE2 | 22345606
diacylglycerol acyltransferase (1-16:1, 2-18:1, 3-16:1), ER membrane | palmitoleoyl-CoA(4-) + diglyceride (1-16:1, 2-18:1) => CoA + triglyceride (1-16:1, 2-18:1, 3-16:1) | endoplasmic reticulum membrane | 2.3.1.20, 2.3.1.22, 2.3.1.26 | ARE1 or ARE2 | 22345606
diacylglycerol acyltransferase (1-16:1, 2-18:1, 3-18:0), ER membrane | stearoyl-CoA + diglyceride (1-16:1, 2-18:1) => CoA + triglyceride (1-16:1, 2-18:1, 3-18:0) | endoplasmic reticulum membrane | 2.3.1.20, 2.3.1.22, 2.3.1.26 | ARE1 or ARE2 | 22345606
diacylglycerol acyltransferase (1-16:1, 2-18:1, 3-18:1), ER membrane | oleoyl-CoA + diglyceride (1-16:1, 2-18:1) => CoA + triglyceride (1-16:1, 2-18:1, 3-18:1) | endoplasmic reticulum membrane | 2.3.1.20, 2.3.1.22, 2.3.1.26 | ARE1 or ARE2 | 22345606
glycerol-3-phosphate acyltransferase (18:0), ER membrane | 2 H+ + stearoyl-CoA + glycerol 3-phosphate => CoA + 1-acyl-sn-glycerol 3-phosphate (18:0) | endoplasmic reticulum membrane | 2.3.1.15, 2.3.1.42 | GPT2 | 22345606
1-acyl-sn-glycerol-3-phosphate acyltransferase (1-18:0, 2-16:1), ER membrane | palmitoleoyl-CoA(4-) + 1-acyl-sn-glycerol 3-phosphate (18:0) => CoA + phosphatidate (1-18:0, 2-16:1) | endoplasmic reticulum membrane | 2.3.1.23, 2.3.1.51 | SLC1 or CLD1 or ALE1 | 22345606
PA phosphatase (1-18:0, 2-16:1), ER membrane | H2O + phosphatidate (1-18:0, 2-16:1) => 2 H+ + phosphate + diglyceride (1-18:0, 2-16:1) | endoplasmic reticulum membrane | 3.1.3.4 | PAH1 | 22345606
diacylglycerol acyltransferase (1-18:0, 2-16:1, 3-16:0), ER membrane | palmitoyl-CoA + diglyceride (1-18:0, 2-16:1) => CoA + triglyceride (1-18:0, 2-16:1, 3-16:0) | endoplasmic reticulum membrane | 2.3.1.20, 2.3.1.22, 2.3.1.26 | ARE1 or ARE2 | 22345606
diacylglycerol acyltransferase (1-18:0, 2-16:1, 3-16:1), ER membrane | palmitoleoyl-CoA(4-) + diglyceride (1-18:0, 2-16:1) => CoA + triglyceride (1-18:0, 2-16:1, 3-16:1) | endoplasmic reticulum membrane | 2.3.1.20, 2.3.1.22, 2.3.1.26 | ARE1 or ARE2 | 22345606
diacylglycerol acyltransferase (1-18:0, 2-16:1, 3-18:0), ER membrane | stearoyl-CoA + diglyceride (1-18:0, 2-16:1) => CoA + triglyceride (1-18:0, 2-16:1, 3-18:0) | endoplasmic reticulum membrane | 2.3.1.20, 2.3.1.22, 2.3.1.26 | ARE1 or ARE2 | 22345606
diacylglycerol acyltransferase (1-18:0, 2-16:1, 3-18:1), ER membrane | oleoyl-CoA + diglyceride (1-18:0, 2-16:1) => CoA + triglyceride (1-18:0, 2-16:1, 3-18:1) | endoplasmic reticulum membrane | 2.3.1.20, 2.3.1.22, 2.3.1.26 | ARE1 or ARE2 | 22345606
1-acyl-sn-glycerol-3-phosphate acyltransferase (1-18:0, 2-18:1), ER membrane | oleoyl-CoA + 1-acyl-sn-glycerol 3-phosphate (18:0) => CoA + phosphatidate (1-18:0, 2-18:1) | endoplasmic reticulum membrane | 2.3.1.23, 2.3.1.51 | SLC1 or CLD1 or ALE1 | 22345606
PA phosphatase (1-18:0, 2-18:1), ER membrane | H2O + phosphatidate (1-18:0, 2-18:1) => 2 H+ + phosphate + diglyceride (1-18:0, 2-18:1) | endoplasmic reticulum membrane | 3.1.3.4 | PAH1 | 22345606
diacylglycerol acyltransferase (1-18:0, 2-18:1, 3-16:0), ER membrane | palmitoyl-CoA + diglyceride (1-18:0, 2-18:1) => CoA + triglyceride (1-18:0, 2-18:1, 3-16:0) | endoplasmic reticulum membrane | 2.3.1.20, 2.3.1.22, 2.3.1.26 | ARE1 or ARE2 | 22345606
diacylglycerol acyltransferase (1-18:0, 2-18:1, 3-16:1), ER membrane | palmitoleoyl-CoA(4-) + diglyceride (1-18:0, 2-18:1) => CoA + triglyceride (1-18:0, 2-18:1, 3-16:1) | endoplasmic reticulum membrane | 2.3.1.20, 2.3.1.22, 2.3.1.26 | ARE1 or ARE2 | 22345606
diacylglycerol acyltransferase (1-18:0, 2-18:1, 3-18:0), ER membrane | stearoyl-CoA + diglyceride (1-18:0, 2-18:1) => CoA + triglyceride (1-18:0, 2-18:1, 3-18:0) | endoplasmic reticulum membrane | 2.3.1.20, 2.3.1.22, 2.3.1.26 | ARE1 or ARE2 | 22345606
diacylglycerol acyltransferase (1-18:0, 2-18:1, 3-18:1), ER membrane | oleoyl-CoA + diglyceride (1-18:0, 2-18:1) => CoA + triglyceride (1-18:0, 2-18:1, 3-18:1) | endoplasmic reticulum membrane | 2.3.1.20, 2.3.1.22, 2.3.1.26 | ARE1 or ARE2 | 22345606
glycerol-3-phosphate acyltransferase (18:1), ER membrane | 2 H+ + oleoyl-CoA + glycerol 3-phosphate => CoA + 1-acyl-sn-glycerol 3-phosphate (18:1) | endoplasmic reticulum membrane | 2.3.1.15, 2.3.1.42 | GPT2 | 22345606
1-acyl-sn-glycerol-3-phosphate acyltransferase (1-18:1, 2-16:1), ER membrane | palmitoleoyl-CoA(4-) + 1-acyl-sn-glycerol 3-phosphate (18:1) => CoA + phosphatidate (1-18:1, 2-16:1) | endoplasmic reticulum membrane | 2.3.1.23, 2.3.1.51 | SLC1 or CLD1 or ALE1 | 22345606
PA phosphatase (1-18:1, 2-16:1), ER membrane | H2O + phosphatidate (1-18:1, 2-16:1) => 2 H+ + phosphate + diglyceride (1-18:1, 2-16:1) | endoplasmic reticulum membrane | 3.1.3.4 | PAH1 | 22345606
diacylglycerol acyltransferase (1-18:1, 2-16:1, 3-16:0), ER membrane | palmitoyl-CoA + diglyceride (1-18:1, 2-16:1) => CoA + triglyceride (1-18:1, 2-16:1, 3-16:0) | endoplasmic reticulum membrane | 2.3.1.20, 2.3.1.22, 2.3.1.26 | ARE1 or ARE2 | 22345606
diacylglycerol acyltransferase (1-18:1, 2-16:1, 3-16:1), ER membrane | palmitoleoyl-CoA(4-) + diglyceride (1-18:1, 2-16:1) => CoA + triglyceride (1-18:1, 2-16:1, 3-16:1) | endoplasmic reticulum membrane | 2.3.1.20, 2.3.1.22, 2.3.1.26 | ARE1 or ARE2 | 22345606
diacylglycerol acyltransferase (1-18:1, 2-16:1, 3-18:0), ER membrane | stearoyl-CoA + diglyceride (1-18:1, 2-16:1) => CoA + triglyceride (1-18:1, 2-16:1, 3-18:0) | endoplasmic reticulum membrane | 2.3.1.20, 2.3.1.22, 2.3.1.26 | ARE1 or ARE2 | 22345606
diacylglycerol acyltransferase (1-18:1, 2-16:1, 3-18:1), ER membrane | oleoyl-CoA + diglyceride (1-18:1, 2-16:1) => CoA + triglyceride (1-18:1, 2-16:1, 3-18:1) | endoplasmic reticulum membrane | 2.3.1.20, 2.3.1.22, 2.3.1.26 | ARE1 or ARE2 | 22345606
1-acyl-sn-glycerol-3-phosphate acyltransferase (1-18:1, 2-18:1), ER membrane | oleoyl-CoA + 1-acyl-sn-glycerol 3-phosphate (18:1) => CoA + phosphatidate (1-18:1, 2-18:1) | endoplasmic reticulum membrane | 2.3.1.23, 2.3.1.51 | SLC1 or CLD1 or ALE1 | 22345606
PA phosphatase (1-18:1, 2-18:1), ER membrane | H2O + phosphatidate (1-18:1, 2-18:1) => 2 H+ + phosphate + diglyceride (1-18:1, 2-18:1) | endoplasmic reticulum membrane | 3.1.3.4 | PAH1 | 22345606
diacylglycerol acyltransferase (1-18:1, 2-18:1, 3-16:0), ER membrane | palmitoyl-CoA + diglyceride (1-18:1, 2-18:1) => CoA + triglyceride (1-18:1, 2-18:1, 3-16:0) | endoplasmic reticulum membrane | 2.3.1.20, 2.3.1.22, 2.3.1.26 | ARE1 or ARE2 | 22345606
diacylglycerol acyltransferase (1-18:1, 2-18:1, 3-16:1), ER membrane | palmitoleoyl-CoA(4-) + diglyceride (1-18:1, 2-18:1) => CoA + triglyceride (1-18:1, 2-18:1, 3-16:1) | endoplasmic reticulum membrane | 2.3.1.20, 2.3.1.22, 2.3.1.26 | ARE1 or ARE2 | 22345606
diacylglycerol acyltransferase (1-18:1, 2-18:1, 3-18:0), ER membrane | stearoyl-CoA + diglyceride (1-18:1, 2-18:1) => CoA + triglyceride (1-18:1, 2-18:1, 3-18:0) | endoplasmic reticulum membrane | 2.3.1.20, 2.3.1.22, 2.3.1.26 | ARE1 or ARE2 | 22345606
diacylglycerol acyltransferase (1-18:1, 2-18:1, 3-18:1), ER membrane | oleoyl-CoA + diglyceride (1-18:1, 2-18:1) => CoA + triglyceride (1-18:1, 2-18:1, 3-18:1) | endoplasmic reticulum membrane | 2.3.1.20, 2.3.1.22, 2.3.1.26 | ARE1 or ARE2 | 22345606
dihydroxyacetone phosphate acyltransferase (16:0), ER membrane | 2 H+ + palmitoyl-CoA + dihydroxyacetone phosphate => CoA + acylglycerone phosphate (16:0) | endoplasmic reticulum membrane | 2.3.1.15, 2.3.1.42 | SCT1 or GPT2 | 22345606
dihydroxyacetone phosphate acyltransferase (16:1), ER membrane | 2 H+ + palmitoleoyl-CoA(4-) + dihydroxyacetone phosphate => CoA + acylglycerone phosphate (16:1) | endoplasmic reticulum membrane | 2.3.1.15, 2.3.1.42 | SCT1 or GPT2 | 22345606
dihydroxyacetone phosphate acyltransferase (18:0), ER membrane | 2 H+ + stearoyl-CoA + dihydroxyacetone phosphate => CoA + acylglycerone phosphate (18:0) | endoplasmic reticulum membrane | 2.3.1.15, 2.3.1.42 | GPT2 | 22345606
dihydroxyacetone phosphate acyltransferase (18:1), ER membrane | 2 H+ + oleoyl-CoA + dihydroxyacetone phosphate => CoA + acylglycerone phosphate (18:1) | endoplasmic reticulum membrane | 2.3.1.15, 2.3.1.42 | GPT2 | 22345606
glycerol-3-phosphate acyltransferase (16:0), lipid particle | glycerol 3-phosphate [lipid particle] + 2 H+ [endoplasmic reticulum membrane] + palmitoyl-CoA [lipid particle] => CoA [lipid particle] + 1-acyl-sn-glycerol 3-phosphate (16:0) [lipid particle] | several | 2.3.1.15, 2.3.1.42 | GPT2 | 22345606
1-acyl-sn-glycerol-3-phosphate acyltransferase (1-16:0, 2-18:1), lipid particle | oleoyl-CoA + 1-acyl-sn-glycerol 3-phosphate (16:0) => CoA + phosphatidate (1-16:0, 2-18:1) | lipid particle | 2.3.1.51, 3.1.1.3 | ATG15 or SLC1 or TGL2 or CLD1 or LIH1 or ALE1 | 22345606
glycerol-3-phosphate acyltransferase (16:1), lipid particle | glycerol 3-phosphate [lipid particle] + 2 H+ [endoplasmic reticulum membrane] + palmitoleoyl-CoA(4-) [lipid particle] => CoA [lipid particle] + 1-acyl-sn-glycerol 3-phosphate (16:1) [lipid particle] | several | 2.3.1.15, 2.3.1.42 | GPT2 | 22345606
1-acyl-sn-glycerol-3-phosphate acyltransferase (1-16:1, 2-18:1), lipid particle | oleoyl-CoA + 1-acyl-sn-glycerol 3-phosphate (16:1) => CoA + phosphatidate (1-16:1, 2-18:1) | lipid particle | 2.3.1.51, 3.1.1.3 | ATG15 or SLC1 or TGL2 or CLD1 or LIH1 or ALE1 | 22345606
glycerol-3-phosphate acyltransferase (18:0), lipid particle | glycerol 3-phosphate [lipid particle] + 2 H+ [endoplasmic reticulum membrane] + stearoyl-CoA [lipid particle] => CoA [lipid particle] + 1-acyl-sn-glycerol 3-phosphate (18:0) [lipid particle] | several | 2.3.1.15, 2.3.1.42 | GPT2 | 22345606
1-acyl-sn-glycerol-3-phosphate acyltransferase (1-18:0, 2-18:1), lipid particle | oleoyl-CoA + 1-acyl-sn-glycerol 3-phosphate (18:0) => CoA + phosphatidate (1-18:0, 2-18:1) | lipid particle | 2.3.1.51, 3.1.1.3 | ATG15 or SLC1 or TGL2 or CLD1 or LIH1 or ALE1 | 22345606
glycerol-3-phosphate acyltransferase (18:1), lipid particle | glycerol 3-phosphate [lipid particle] + 2 H+ [endoplasmic reticulum membrane] + oleoyl-CoA [lipid particle] => CoA [lipid particle] + 1-acyl-sn-glycerol 3-phosphate (18:1) [lipid particle] | several | 2.3.1.15, 2.3.1.42 | GPT2 | 22345606
1-acyl-sn-glycerol-3-phosphate acyltransferase (1-18:1, 2-18:1), lipid particle | oleoyl-CoA + 1-acyl-sn-glycerol 3-phosphate (18:1) => CoA + phosphatidate (1-18:1, 2-18:1) | lipid particle | 2.3.1.51, 3.1.1.3 | ATG15 or SLC1 or TGL2 or CLD1 or LIH1 or ALE1 | 22345606
dihydroxyacetone phosphate acyltransferase (16:0), lipid particle | dihydroxyacetone phosphate + 2 H+ + palmitoyl-CoA => CoA + acylglycerone phosphate (16:0) | lipid particle | 2.3.1.15, 2.3.1.42 | GPT2 | 22345606
dihydroxyacetone phosphate acyltransferase (16:1), lipid particle | dihydroxyacetone phosphate + 2 H+ + palmitoleoyl-CoA(4-) => CoA + acylglycerone phosphate (16:1) | lipid particle | 2.3.1.15, 2.3.1.42 | GPT2 | 22345606
dihydroxyacetone phosphate acyltransferase (18:0), lipid particle | dihydroxyacetone phosphate + 2 H+ + stearoyl-CoA => CoA + acylglycerone phosphate (18:0) | lipid particle | 2.3.1.15, 2.3.1.42 | GPT2 | 22345606
dihydroxyacetone phosphate acyltransferase (18:1), lipid particle | dihydroxyacetone phosphate + 2 H+ + oleoyl-CoA => CoA + acylglycerone phosphate (18:1) | lipid particle | 2.3.1.15, 2.3.1.42 | GPT2 | 22345606
lysoPA phosphatase (16:0), cytoplasm | H2O + 1-acyl-sn-glycerol 3-phosphate (16:0) => 2 H+ + phosphate + 1-monoglyceride (16:0) | cytoplasm | - | PHM8 | 22345606
lysoPA phosphatase (16:1), cytoplasm | H2O + 1-acyl-sn-glycerol 3-phosphate (16:1) => 2 H+ + phosphate + 1-monoglyceride (16:1) | cytoplasm | - | PHM8 | 22345606
lysoPA phosphatase (18:0), cytoplasm | H2O + 1-acyl-sn-glycerol 3-phosphate (18:0) => 2 H+ + phosphate + 1-monoglyceride (18:0) | cytoplasm | - | PHM8 | 22345606
lysoPA phosphatase (18:1), cytoplasm | H2O + 1-acyl-sn-glycerol 3-phosphate (18:1) => 2 H+ + phosphate + 1-monoglyceride (18:1) | cytoplasm | - | PHM8 | 22345606
lysoPA phosphatase (16:0), vacuolar membrane | H2O + 1-acyl-sn-glycerol 3-phosphate (16:0) => phosphate + 2 H+ + 1-monoglyceride (16:0) | vacuolar membrane | 3.1.3.4, 3.1.3.81 | DPP1 | 22345606
lysoPA phosphatase (16:1), vacuolar membrane | H2O + 1-acyl-sn-glycerol 3-phosphate (16:1) => phosphate + 2 H+ + 1-monoglyceride (16:1) | vacuolar membrane | 3.1.3.4, 3.1.3.81 | DPP1 | 22345606
lysoPA phosphatase (18:0), vacuolar membrane | H2O + 1-acyl-sn-glycerol 3-phosphate (18:0) => phosphate + 2 H+ + 1-monoglyceride (18:0) | vacuolar membrane | 3.1.3.4, 3.1.3.81 | DPP1 | 22345606
lysoPA phosphatase (18:1), vacuolar membrane | H2O + 1-acyl-sn-glycerol 3-phosphate (18:1) => phosphate + 2 H+ + 1-monoglyceride (18:1) | vacuolar membrane | 3.1.3.4, 3.1.3.81 | DPP1 | 22345606
lysoPA phosphatase (16:0), Golgi membrane | H2O + 1-acyl-sn-glycerol 3-phosphate (16:0) => phosphate + 2 H+ + 1-monoglyceride (16:0) | Golgi membrane | 3.1.3.-, 3.1.3.4 | LPP1 | 22345606
lysoPA phosphatase (16:1), Golgi membrane | H2O + 1-acyl-sn-glycerol 3-phosphate (16:1) => phosphate + 2 H+ + 1-monoglyceride (16:1) | Golgi membrane | 3.1.3.-, 3.1.3.4 | LPP1 | 22345606
lysoPA phosphatase (18:0), Golgi membrane | H2O + 1-acyl-sn-glycerol 3-phosphate (18:0) => phosphate + 2 H+ + 1-monoglyceride (18:0) | Golgi membrane | 3.1.3.-, 3.1.3.4 | LPP1 | 22345606
lysoPA phosphatase (18:1), Golgi membrane | H2O + 1-acyl-sn-glycerol 3-phosphate (18:1) => phosphate + 2 H+ + 1-monoglyceride (18:1) | Golgi membrane | 3.1.3.-, 3.1.3.4 | LPP1 | 22345606
DAG lipase (1-16:0, 2-18:1), mitochondrion | H2O + diglyceride (1-16:0, 2-18:1) => H+ + 1-monoglyceride (16:0) + oleate | mitochondrion | 3.1.1.3 | ATG15 or TGL2 or LIH1 | 22345606
DAG lipase (1-16:1, 2-18:1), mitochondrion | H2O + diglyceride (1-16:1, 2-18:1) => H+ + oleate + 1-monoglyceride (16:1) | mitochondrion | 3.1.1.3 | ATG15 or TGL2 or LIH1 | 22345606
DAG lipase (1-18:0, 2-18:1), mitochondrion | H2O + diglyceride (1-18:0, 2-18:1) => H+ + oleate + 1-monoglyceride (18:0) | mitochondrion | 3.1.1.3 | ATG15 or TGL2 or LIH1 | 22345606
DAG lipase (1-18:1, 2-18:1), mitochondrion | H2O + diglyceride (1-18:1, 2-18:1) => H+ + oleate + 1-monoglyceride (18:1) | mitochondrion | 3.1.1.3 | ATG15 or TGL2 or LIH1 | 22345606
PC phospholipase A2 (1-16:0, 2-16:1), lipid particle | H2O + phosphatidylcholine (1-16:0, 2-16:1) => H+ + palmitoleate + 1-acylglycerophosphocholine (16:0) | lipid particle | 3.1.1.3 | ATG15 or TGL2 or LIH1 | 22345606
PC phospholipase A2 (1-16:1, 2-16:1), lipid particle | H2O + phosphatidylcholine (1-16:1, 2-16:1) => H+ + palmitoleate + 1-acylglycerophosphocholine (16:1) | lipid particle | 3.1.1.3 | ATG15 or TGL2 or LIH1 | 22345606
PC phospholipase A2 (1-18:0, 2-16:1), lipid particle | H2O + phosphatidylcholine (1-18:0, 2-16:1) => H+ + palmitoleate + 1-acylglycerophosphocholine (18:0) | lipid particle | 3.1.1.3 | ATG15 or TGL2 or LIH1 | 22345606
PC phospholipase A2 (1-18:1, 2-16:1), lipid particle | H2O + phosphatidylcholine (1-18:1, 2-16:1) => H+ + palmitoleate + 1-acylglycerophosphocholine (18:1) | lipid particle | 3.1.1.3 | ATG15 or TGL2 or LIH1 | 22345606
PC phospholipase A2 (1-16:0, 2-18:1), lipid particle | H2O + phosphatidylcholine (1-16:0, 2-18:1) => H+ + oleate + 1-acylglycerophosphocholine (16:0) | lipid particle | 3.1.1.3 | ATG15 or TGL2 or LIH1 | 22345606
PC phospholipase A2 (1-16:1, 2-18:1), lipid particle | H2O + phosphatidylcholine (1-16:1, 2-18:1) => H+ + oleate + 1-acylglycerophosphocholine (16:1) | lipid particle | 3.1.1.3 | ATG15 or TGL2 or LIH1 | 22345606

Subsystem: Glycerolipid metabolism